A KEGG organism pathway
Organism: Paenibacillus sp. SN-8-1 (Prokaryotes > Bacteria > Bacilli > Caryophanales)
Genes are placed on KEGG's reference pathway by orthology. The organism may not use every step.
Only part of this genome's gene assignments is listed here.

Genes:
* flhA (ACRRNK_13880): flagellar biosynthesis protein FlhA [K02400]
* fliI (ACRRNK_13965): flagellum-specific ATP synthase [K02412; EC 7.4.2.8]
* fliM (ACRRNK_13920): flagellar motor switch protein FliM [K02416]

Name of this pathway: Flagellar assembly - Paenibacillus sp. SN-8-1
KEGG pathway pasn02040
Class: Cellular Processes > Cell motility
